Cardiolipin Biosynthesis CL(12:0/14:1(11Z)/18:1(11Z)/28:1(11Z)) (SMP0005709, PW006507)

Organism: Saccharomyces cerevisiae
Category: Metabolic

Summary:
The biosynthesis of cardiolipin (CL) begins in the endoplasmic reticulum. Glycerone phosphate interacts with an NADPH resulting in the release of NADP and glycerol 3-phosphate. Glycerol 3-phosphate reacts with glycerol-3-phosphate O-acyltransferase resulting in the release of 1-acyl-sn-glycerol 3-phosphate (lysophosphatidic acid or LysoPA). The resulting compound reacts with an acyl-CoA via lysophosphatidate acyltransferase, resulting in the release of a phosphatidic acid (PA or 1,2-diacyl-sn-glycerol 3-phosphate). Phosphatidic acid is transported to the mitochondrial outer membrane. Once in, it gets transported into the mitochondrial inner membrane. The phosphatidic acid reacts with cytidine triphosphate through a phosphatidate cytidyltransferase resulting in the release of a CDP-diacylglycerol (CDP-DG). The resulting compound reacts with a glycerol 3-phosphate through a CDP-diacylglycerol-glycerol-3-phosphate 3-phosphatidyltransferase resulting in the release of cytidine monophosphate and phosphatidylglycerophosphate (PGP). PGP reacts with phosphatidylglycerophosphatase GEP4 resulting in the release of phosphatidylglycerol (PG). PG reacts with a CDP-DG through a cardiolipin synthase resulting in the release of CL and cytidine monophosphate. Cardiolipin remodelling begins with the removal of an acyl chain to form 1-monolysocardiolipin (1-MLCL) via the lipase Cld1p. This is followed by the enzyme Taz1p transferring an acyl chain from a phospholipid (e.g. phosphatidylcholine) to reform cardiolipin.

Reactions and transport:
1. Hydrogen Ion + Glycerone phosphate + NADPH => NADP + Glycerol 3-phosphate
2. (2E)-Hexadecenoyl-CoA + Glycerol 3-phosphate => Coenzyme A + 1-palmitoylglycerol 3-phosphate; enzyme: Glycerol-3-phosphate O-acyltransferase (GPT2, SCT1)
3. Palmityl-CoA + 1-palmitoylglycerol 3-phosphate => Coenzyme A + PA(12:0/14:1(11Z)); enzyme: oleoyl-CoA: lysophosphatidate acyltransferase (LOA1, ALE1, TGL4, SLC1, TGL5)
4. Transport: PA(12:0/14:1(11Z)) [Endoplasmic Reticulum] => PA(12:0/14:1(11Z)) [Mitochondrial Outer Membrane]; transporter: ERMES COMPLEX (MMM1, MDM12, MDM10, MDM34)
5. Transport: PA(12:0/14:1(11Z)) [Mitochondrial Outer Membrane] => PA(12:0/14:1(11Z)) [Inner Membrane]; transporter: Ups1/Mdm35p heterodimer (UPS1, MDM35)
6. PA(12:0/14:1(11Z)) + Cytidine triphosphate + Hydrogen Ion => CDP-DG(12:0/14:1(11Z)) + Pyrophosphate; enzyme: Phosphatidate cytidylyltransferase (CDS1, TAM41); EC 2.7.7.41
7. CDP-DG(12:0/14:1(11Z)) + Glycerol 3-phosphate => Cytidine monophosphate + PGP(16:0/16:0) + Hydrogen Ion; enzyme: CDP-diacylglycerol--glycerol-3-phosphate 3-phosphatidyltransferase (PGS1); EC 2.7.8.5
8. Water + PGP(16:0/16:0) => PG(16:0/16:0) + Phosphate; enzyme: Phosphatidylglycerophosphatase GEP4, mitochondrial (GEP4); EC 3.1.3.27
9. PG(16:0/16:0) + CDP-DG(18:1(11Z)/28:1(11Z)) => Cytidine monophosphate + Hydrogen Ion + CL(12:0/14:1(11Z)/18:1(11Z)/28:1(11Z)); enzyme: Cardiolipin synthase (CMP-forming) (CRD1); EC 2.7.8.41
10. CL(12:0/14:1(11Z)/18:1(11Z)/28:1(11Z)) => CL(12:0/14:1(11Z)/18:1(11Z)/28:1(11Z)) (the change is not specified)
11. CL(12:0/14:1(11Z)/18:1(11Z)/28:1(11Z)) => 1-MLCL(0:0/16:0/16:0/16:0); enzyme: lipase Cldp1 (CENPK1137D_3078)
12. 1-MLCL(0:0/16:0/16:0/16:0) => 2-MLCL(16:0/16:0/16:0/0:0)
13. 2-MLCL(16:0/16:0/16:0/0:0) => 2-MLCL(16:0/16:0/16:0/0:0) (the change is not specified)
14. 2-MLCL(16:0/16:0/16:0/0:0) => CL(12:0/14:1(11Z)/18:1(11Z)/28:1(11Z)); enzyme: transacylase Taz1p (CENPK1137D_1833)

Proteins:
Glycerol-3-phosphate O-acyltransferase 2 (GPT2, P36148); Glycerol-3-phosphate O-acyltransferase 1 (SCT1, P32784); acyl-CoA:lyso-phospholipid acyltransferase (ALE1, Q08548); Probable 1-acyl-sn-glycerol-3-phosphate acyltransferase (SLC1, P33333); Lipase 4 (TGL4, P36165); Lysophosphatidic acid:oleoyl-CoA acyltransferase 1 (LOA1, Q06508); Lipase 5 (TGL5, Q12043); CDP-diacylglycerol--glycerol-3-phosphate 3-phosphatidyltransferase (PGS1, P25578); Phosphatidate cytidylyltransferase, mitochondrial (TAM41, P53230); Phosphatidylglycerophosphatase GEP4, mitochondrial (GEP4, P38812); Protein UPS1, mitochondrial (UPS1, Q05776); Mitochondrial distribution and morphology protein 34 (MDM34, P53083); Phosphatidate cytidylyltransferase (CDS1, P38221); Mitochondrial distribution and morphology protein 35 (MDM35, O60200); Maintenance of mitochondrial morphology protein 1 (MMM1, P41800); Mitochondrial distribution and morphology protein 10 (MDM10, P18409); Mitochondrial distribution and morphology protein 12 (MDM12, Q92328); Cardiolipin synthase (CMP-forming) (CRD1, Q07560); lipase Cldp1 (CENPK1137D_3078, N1P9W4); transacylase Taz1p (CENPK1137D_1833, N1NWI7)

Metabolites:
(2E)-Hexadecenoyl-CoA; 1-MLCL(0:0/16:0/16:0/16:0); 1-palmitoylglycerol 3-phosphate; 2-MLCL(16:0/16:0/16:0/0:0); CDP-DG(12:0/14:1(11Z)); CDP-DG(18:1(11Z)/28:1(11Z)); CL(12:0/14:1(11Z)/18:1(11Z)/28:1(11Z)); Coenzyme A; Cytidine monophosphate; Cytidine triphosphate; Glycerol 3-phosphate; Glycerone phosphate; Hydrogen Ion; NADP; NADPH; PA(12:0/14:1(11Z)); PG(16:0/16:0); PGP(16:0/16:0); Palmityl-CoA; Phosphate; Pyrophosphate; Water